One subsystem of Path2Models BMID000000140869, a genome-scale metabolic model of Mycobacterium marinum (strain ATCC BAA-535 / M): 8 reactions and 13 genes.
The model assigns no subsystems; reactions are grouped by the KEGG pathway of their KEGG reaction, so a group may be only a fragment of its pathway. Arrows are two-way because the pipeline did not curate directions.

reaction | equation | compartment | EC | gene rule | PMID
L-Alanine:NAD+ oxidoreductase (deaminating) | H2O + L-alanine zwitterion + NAD(+) ⇌ H(+) + NADH(2-) + NH4(+) + pyruvate | intracellular | 1.4.1.1 | MMAR_1928 or MMAR_0610 | -
L-glutamate:NAD+ oxidoreductase (deaminating) | H2O + NAD(+) + L-glutamate ⇌ H(+) + NADH(2-) + NH4(+) + 2-oxoglutarate | intracellular | 1.4.1.2, 1.4.1.3, 1.4.1.4 | MMAR_3829 or MMAR_5412 or MMAR_5413 | -
Taurine, 2-oxoglutarate:O2 oxidoreductase (sulfite-forming) | CO(2) + ammonioacetaldehyde + succinate(2-) + HSO(3)(-) ⇌ 2-oxoglutarate + taurine + dioxygen | intracellular | 1.14.11.17 | MMAR_1141 | -
3-Sulfo-L-alanine carboxy-lyase (taurine-forming) | H(+) + L-cysteate(1-) ⇌ CO(2) + taurine | intracellular | 4.1.1.-, 4.1.1.15, 4.1.1.29 | MMAR_1118 | -
3-Sulfino-L-alanine carboxy-lyase | H(+) + 3-sulfino-L-alanine ⇌ CO(2) + hypotaurine zwitterion | intracellular | 4.1.1.15, 4.1.1.29 | MMAR_1118 | -
(5-L-glutamyl)-peptide:taurine 5-glutamyltransferase | taurine + (5-L-Glutamyl)-peptide ⇌ a peptide + 5-Glutamyl-taurine | intracellular | 2.3.2.2 | MMAR_3713 or MMAR_4920 | -
acetyl-CoA:phosphate acetyltransferase | CoA + acetyl phosphate(2-) ⇌ acetyl-CoA(4-) + phosphate | intracellular | 2.3.1.8 | MMAR_0710 or MetaCyc_GJOB_710_MONOMER | -
ATP:acetate phosphotransferase | acetyl phosphate(2-) + ADP ⇌ acetate + ATP | intracellular | 2.7.2.1, 2.7.2.15 | MMAR_0711 or MetaCyc_GJOB_711_MONOMER | -

Genes: MMAR_1928, MMAR_0610, MMAR_3829, MMAR_5412, MMAR_5413, MMAR_1141, MMAR_0710, MetaCyc_GJOB_710_MONOMER, MMAR_1118, MMAR_3713, MMAR_4920, MMAR_0711, MetaCyc_GJOB_711_MONOMER

Subsystem: Taurine and hypotaurine metabolism